Lactobacillus farraginis DSM 18382 = JCM 14108 (Tjmoutinho/Lactobacillus): Phenylalanine metabolism
Organism: Lentilactobacillus farraginis DSM 18382 = JCM 14108
4 reactions and 6 genes.
The model file names no subsystems; reactions are grouped by the subsystem or pathway that their identifiers have in BiGG, VMH, KEGG or MetaCyc, so a group may be only a fragment of its pathway.

reaction | equation | compartment | EC | gene rule | PMID
rxn01843_c: 2-phenylacetamide amidohydrolase | H2O + H+ + 2-Phenylacetamide ⇌ NH3 + PACT | cytosol | 3.5.1.4 | 1423743_._5_._peg_._1574 | -
rxn00171_c: acetaldehyde:NAD+ oxidoreductase (CoA-acetylating) | NAD + CoA + Acetaldehyde ⇌ NADH + Acetyl-CoA + H+ | cytosol | 1.2.1.10 | 1423743_._5_._peg_._2059 | -
rxn04750_c: (S)-3-hydroxyacyl-CoA:NAD+ oxidoreductase | NAD + 4 H+ + (3S)-3-Hydroxyadipyl-CoA ⇌ NADH + 3-Oxoadipyl-CoA | cytosol | 1.1.1.157, 1.1.1.35 | 1423743_._5_._peg_._2704 or 1423743_._5_._peg_._2704 | -
rxn00493_c: L-Phenylalanine:2-oxoglutarate aminotransferase | 2-Oxoglutarate + L-Phenylalanine ⇌ L-Glutamate + Phenylpyruvate | cytosol | 2.6.1.1, 2.6.1.5, 2.6.1.57 | 1423743_._5_._peg_._177 or (1423743_._5_._peg_._1089 or 1423743_._5_._peg_._1910) | -

Genes: 1423743_._5_._peg_._1574, 1423743_._5_._peg_._2059, 1423743_._5_._peg_._2704, 1423743_._5_._peg_._177, 1423743_._5_._peg_._1089, 1423743_._5_._peg_._1910